Drug metabolism - cytochrome P450 in Lactiplantibacillus plantarum
Subsystem of Lactobacillus plantarum strain Lp998 (Tjmoutinho/Lactobacillus), a genome-scale metabolic model of Lactiplantibacillus plantarum. It holds 3 reactions and 5 genes.
The model file names no subsystems; reactions are grouped by the subsystem or pathway that their identifiers have in BiGG, VMH, KEGG or MetaCyc, so a group may be only a fragment of its pathway.

reaction | equation | compartment | EC | gene rule | PMID
rxn11838_c: 4-hydroxy-5-phenyltetrahydro-1,3-oxazin-2-one:NAD+ oxidoreductase | NAD + 4-Hydroxy-5-phenyltetrahydro-1,3-oxazin-2-one <=> NADH + H+ + 5-Phenyl-1,3-oxazinane-2,4-dione | cytosol | 1.1.1.1 | 1590_._484_._peg_._1041 or 1590_._484_._peg_._1818 or 1590_._484_._peg_._3218 or 1590_._484_._peg_._703 or 1590_._484_._peg_._884 | -
rxn11809_c: alcophosphamide:NAD+ oxidoreductase | NADH + H+ + Aldophosphamide <=> NAD + Alcophosphamide | cytosol | 1.1.1.1 | 1590_._484_._peg_._1041 or 1590_._484_._peg_._1818 or 1590_._484_._peg_._3218 or 1590_._484_._peg_._703 or 1590_._484_._peg_._884 | -
rxn11834_c: 2-phenyl-1,3-propanediol monocarbamate:NAD+ oxidoreductase | NAD + 2-Phenyl-1,3-propanediol monocarbamate <=> NADH + H+ + 3-Carbamoyl-2-phenylpropionaldehyde | cytosol | 1.1.1.1 | 1590_._484_._peg_._1041 or 1590_._484_._peg_._1818 or 1590_._484_._peg_._3218 or 1590_._484_._peg_._703 or 1590_._484_._peg_._884 | -